# Cardiolipin Biosynthesis CL(i-12:0/i-15:0/i-21:0/i-21:0) (SMP0052316, PW053224)

Organism: Homo sapiens
Category: Disease

## Summary
Cardiolipin (CL) is an important component of the inner mitochondrial membrane where it constitutes about 20% of the total lipid composition. It is essential for the optimal function of numerous enzymes that are involved in mitochondrial energy metabolism. (Wikipedia) Cardiolipin biosynthesis occurs mainly in the mitochondria, but there also exists an alternative synthesis route for CDP-diacylglycerol that takes place in the endoplasmic reticulum. This second route may supplement this pathway. All membrane-localized enzymes are coloured dark green in the image. First, dihydroxyacetone phosphate (or glycerone phosphate) from glycolysis is used by the cytosolic enzyme glycerol-3-phosphate dehydrogenase [NAD(+)] to synthesize sn-glycerol 3-phosphate. Second, the mitochondrial outer membrane enzyme glycerol-3-phosphate acyltransferase esterifies an acyl-group to the sn-1 position of sn-glycerol 3-phosphate to form 1-acyl-sn-glycerol 3-phosphate (lysophosphatidic acid or LPA). Third, the enzyme 1-acyl-sn-glycerol-3-phosphate acyltransferase converts LPA into phosphatidic acid (PA or 1,2-diacyl-sn-glycerol 3-phosphate) by esterifying an acyl-group to the sn-2 position of the glycerol backbone. PA is then transferred to the inner mitochondrial membrane to continue cardiolipin synthesis. Fourth, magnesium-dependent phosphatidate cytidylyltransferase catalyzes the conversion of PA into CDP-diacylglycerol. Fifth, CDP-diacylglycerol--glycerol-3-phosphate 3-phosphatidyltransferase synthesizes phosphatidylglycerophosphate (PGP). Sixth, phosphatidylglycerophosphatase and protein-tyrosine phosphatase dephosphorylates PGP to form phosphatidylglycerol (PG). Last, cardiolipin synthase catalyzes the synthesis of cardiolipin by transferring a phosphatidyl group from a second CDP-diacylglycerol to PG. It requires a divalent metal cation cofactor. Newly synthesized cardiolipins undergo remodeling, a process carried out by the enzyme tafazzin. A mutated tafazzin gene disrupts this post-synthetic remodeling and causes Barth syndrome (BTHS), an X-linked human disease (PMID: 16973164). BTHS patients seem to lack acyl specificity and consequently, many potential cardiolipin species can exist (PMID: 16226238).

## Proteins
Phosphatidate cytidylyltransferase 2 (CDS2, O95674); Cardiolipin synthase (CRLS1, Q9UJA2); CDP-diacylglycerol--glycerol-3-phosphate 3-phosphatidyltransferase, mitochondrial (PGS1, Q32NB8); Glycerol-3-phosphate acyltransferase 1, mitochondrial (GPAM, Q9HCL2); Glycerol-3-phosphate dehydrogenase [NAD(+)], cytoplasmic (GPD1, P21695); Phosphatidylglycerophosphatase and protein-tyrosine phosphatase 1 (PTPMT1, Q8WUK0); 1-acyl-sn-glycerol-3-phosphate acyltransferase epsilon (AGPAT5, Q9NUQ2)

## Metabolites
CDP-DG(i-12:0/i-15:0); CDP-DG(i-21:0/i-21:0); CL(i-12:0/i-15:0/i-21:0/i-21:0); Coenzyme A; Cytidine monophosphate; Cytidine triphosphate; Dihydroxyacetone phosphate; Glycerol 3-phosphate; Hydrogen Ion; Isododecanoyl-CoA; Isopentadecanoyl-CoA; LPA(i-12:0/0:0); NAD; NADH; PA(i-12:0/i-15:0); PG(i-12:0/i-15:0); PGP(i-12:0/i-15:0); Phosphate; Pyrophosphate; Water

## Reactions and transport
1. NADH + Dihydroxyacetone phosphate + Hydrogen Ion => NAD + Glycerol 3-phosphate; catalyst: Glycerol-3-phosphate dehydrogenase [NAD(+)], cytoplasmic (GPD1)
2. Isododecanoyl-CoA + Glycerol 3-phosphate => Coenzyme A + LPA(i-12:0/0:0); catalyst: Glycerol-3-phosphate acyltransferase 1, mitochondrial (GPAM)
3. LPA(i-12:0/0:0) + Isopentadecanoyl-CoA => Coenzyme A + PA(i-12:0/i-15:0); catalyst: 1-acyl-sn-glycerol-3-phosphate acyltransferase epsilon (AGPAT5)
4. Cytidine triphosphate + PA(i-12:0/i-15:0) => Pyrophosphate + CDP-DG(i-12:0/i-15:0); catalyst: Phosphatidate cytidylyltransferase 2 (CDS2); EC 2.7.7.41
5. Glycerol 3-phosphate + CDP-DG(i-12:0/i-15:0) => PGP(i-12:0/i-15:0) + Cytidine monophosphate; catalyst: CDP-diacylglycerol--glycerol-3-phosphate 3-phosphatidyltransferase, mitochondrial (PGS1); EC 2.7.8.5
6. PGP(i-12:0/i-15:0) + Water => PG(i-12:0/i-15:0) + Phosphate; catalyst: Phosphatidylglycerophosphatase and protein-tyrosine phosphatase 1 (PTPMT1)
7. CDP-DG(i-21:0/i-21:0) + PG(i-12:0/i-15:0) => Cytidine monophosphate + CL(i-12:0/i-15:0/i-21:0/i-21:0); catalyst: Cardiolipin synthase (CRLS1)

## Linked pathways
Glycolysis via Dihydroxyacetone phosphate

## References
PMID 16678169, PMID 21173190, PMID 22409430, PMID 18238778, PMID 16460752, PMID 24549054, PMID 7772607, PMID 14702039, PMID 17974005